Purine metabolism in an organism or community that the file does not name
Subsystem of NT5040 (franciscozorrilla/melanie_screen_GEMs), a genome-scale metabolic model of an organism or community that the file does not name. It holds 4 reactions.
The model file names no subsystems; reactions are grouped by the subsystem or pathway that their identifiers have in BiGG, VMH, KEGG or MetaCyc, so a group may be only a fragment of its pathway.

1. Allantoin transport in via proton symport (ALLTNt2r)
   Allantoin [extracellular space] + H+ [extracellular space] <=> Allantoin [cytosol] + H+ [cytosol]

2. Deoxyadenosine kinase (DADNK), EC 2.7.1.76
   ATP + Deoxyadenosine => ADP + DAMP + H+  (cytosol)

3. Deoxyguanosine kinase (DGNSK), EC 2.7.1.113, 2.7.1.145, 2.7.1.74
   ATP + Deoxyguanosine => ADP + DGMP + H+  (cytosol)

4. Gnnuc (GNNUC), EC 3.2.2.8
   Guanosine + H2O => Guanine + D-Ribose  (cytosol)